KBase model GCF_001421015.1: Phenylalanine, tyrosine and tryptophan biosynthesis
Organism: Paenibacillus bovis
19 reactions and 18 genes.
The model file names no subsystems; reactions are grouped by the subsystem or pathway that their identifiers have in BiGG, VMH, KEGG or MetaCyc, so a group may be only a fragment of its pathway.

- ATP + Shikimate ⇌ ADP + H+ + 3-phosphoshikimate in the cytosol. ATP:shikimate 3-phosphotransferase (EC 2.7.1.71), encoded by AR543_RS17595. KEGG R02412.
- Phosphoenolpyruvate + 3-phosphoshikimate ⇌ Phosphate + 5-O--1-Carboxyvinyl-3-phosphoshikimate in the cytosol. Phosphoenolpyruvate:3-phosphoshikimate 5-O-(1-carboxyvinyl)-transferase (EC 2.5.1.19), encoded by AR543_RS17585. KEGG R03460.
- 5-O--1-Carboxyvinyl-3-phosphoshikimate → Phosphate + Chorismate in the cytosol. 5-O-(1-Carboxyvinyl)-3-phosphoshikimate phosphate-lyase (chorismate-forming) (EC 4.2.3.5), encoded by AR543_RS16505. KEGG R01714.
- L-Glutamine + Chorismate → Pyruvate + L-Glutamate + H+ + Anthranilate in the cytosol. Chorismate pyruvate-lyase (amino-accepting) (EC 4.1.3.27), encoded by AR543_RS03150 and AR543_RS16490. KEGG R00986.
- Anthranilate + PRPP → PPi + H+ + N-5-phosphoribosyl-anthranilate in the cytosol. N-(5-Phospho-D-ribosyl)anthranilate:pyrophosphate phosphoribosyl-transferase (EC 2.4.2.18), encoded by AR543_RS16485. KEGG R01073.
- N-5-phosphoribosyl-anthranilate ⇌ 1-(2-carboxyphenylamino)-1-deoxyribulose 5-phosphate in the cytosol. N-(5-Phospho-beta-D-ribosyl)anthranilate ketol-isomerase (EC 5.3.1.24), encoded by AR543_RS16475. KEGG R03509.
- H+ + 1-(2-carboxyphenylamino)-1-deoxyribulose 5-phosphate → H2O + CO2 + Indoleglycerol phosphate in the cytosol. 1-(2-Carboxyphenylamino)-1-deoxy-D-ribulose-5-phosphate carboxy-lyase(cyclizing) (EC 4.1.1.48), encoded by AR543_RS16480. KEGG R03508.
- Indoleglycerol phosphate ⇌ Glyceraldehyde3-phosphate + indol in the cytosol. (1S,2R)-1-C-(indol-3-yl)glycerol 3-phosphate D-glyceraldehyde-3-phosphate-lyase (EC 4.1.2.8, 4.2.1.20), encoded by AR543_RS16470 and AR543_RS16465. KEGG R02340.
- L-Serine + indol → H2O + L-Tryptophan in the cytosol. L-serine hydro-lyase (adding indole; L-tryptophan-forming) (EC 4.2.1.122, 4.2.1.20), encoded by AR543_RS16470 and AR543_RS16465. KEGG R00674.
- Chorismate → Prephenate in the cytosol. Chorismate pyruvatemutase (EC 5.4.99.5), encoded by AR543_RS16495. KEGG R01715.
- NAD + Prephenate → NADH + CO2 + p-hydroxyphenylpyruvate in the cytosol. Prephenate:NAD+ oxidoreductase(decarboxylating) (EC 1.3.1.12), encoded by AR543_RS16455. KEGG R01728.
- NADP + Prephenate → NADPH + CO2 + p-hydroxyphenylpyruvate in the cytosol. Prephenate:NADP+ oxidoreductase(decarboxylating) (EC 1.3.1.13), encoded by AR543_RS16455. KEGG R01730.
- H+ + Prephenate → H2O + CO2 + Phenylpyruvate in the cytosol. prephenate hydro-lyase (decarboxylating; phenylpyruvate-forming) (EC 4.2.1.51, 4.2.1.91), encoded by AR543_RS19860. KEGG R01373.
- Oxaloacetate + Pretyrosine ⇌ L-Aspartate + Prephenate in the cytosol. L-arogenate:2-oxoglutarate aminotransferase (EC 2.6.1.57, 2.6.1.78), encoded by AR543_RS16460. KEGG R01731.
- NH3 + Chorismate → H2O + Pyruvate + H+ + Anthranilate in the cytosol. chorismate pyruvate-lyase (amino-accepting; anthranilate-forming) (EC 4.1.3.27), encoded by AR543_RS03150 and AR543_RS16490. KEGG R00985.
- NADP + Shikimate ⇌ NADPH + H+ + 3-Dehydroshikimate in the cytosol. Shikimate:NADP+ 3-oxidoreductase (EC 1.1.1.25, 1.1.1.282), encoded by AR543_RS18355. KEGG R02413.
- H2O + Phosphoenolpyruvate + D-Erythrose4-phosphate → Phosphate + DAHP in the cytosol. Phosphoenolpyruvate:D-erythrose-4-phosphate C-(1-carboxyvinyl)transferase (phosphate hydrolysing, 2-carboxy-2-oxoethyl-forming) (EC 2.5.1.54, 4.1.2.15), encoded by AR543_RS09415. KEGG R01826.
- DAHP → Phosphate + 5-Dehydroquinate in the cytosol. 2-Dehydro-3-deoxy-D-arabino-heptonate 7-phosphate phosphate-lyase (cyclyzing) (EC 4.2.3.4), encoded by AR543_RS16500. KEGG R03083.
- 5-Dehydroquinate → H2O + 3-Dehydroshikimate in the cytosol. 3-Dehydroquinate hydro-lyase (EC 4.2.1.10), encoded by AR543_RS06860. KEGG R03084.